One subsystem of AGORA2 Streptococcus mutans TCI 78, a genome-scale metabolic model of Streptococcus mutans TCI 78, version 2.01: 4 reactions and 7 genes.

- Adenine + 5-Phospho-alpha-D-ribose 1-diphosphate → AMP + Diphosphate in the cytosol. Adenine Phosphoribosyltransferase (EC 2.4.2.7, 2.4.2.8), encoded by I6L88_RS02370 or K5C_RS0106575. Rhea 16612; KEGG R00190; MetaNetX MNXR95482.
- Guanine + 5-Phospho-alpha-D-ribose 1-diphosphate → GMP + Diphosphate in the cytosol. Guanine Phosphoribosyltransferase (EC 2.4.2.22, 2.4.2.7, 2.4.2.8), encoded by K5C_RS0100060 or hpt. Rhea 25427; KEGG R01229; MetaNetX MNXR100409.
- Hypoxanthine + 5-Phospho-alpha-D-ribose 1-diphosphate → IMP + Diphosphate in the cytosol. Hypoxanthine Phosphoribosyltransferase (Hypoxanthine) (EC 2.4.2.8), encoded by K5C_RS0100060 or hpt. Rhea 17976; KEGG R01132; MetaNetX MNXR100752.
- 5-Phospho-alpha-D-ribose 1-diphosphate + uracil → Diphosphate + UMP in the cytosol. uracil phosphoribosyltransferase (EC 2.4.2.9), encoded by (K5C_RS0107525 or WP_002266834.1 or K5C_RS0103845) and K5C_RS0103845. KEGG R00966; MetaNetX MNXR105142.

Genes: I6L88_RS02370, K5C_RS0106575, K5C_RS0100060, hpt, K5C_RS0107525, WP_002266834.1, K5C_RS0103845

Subsystem: Nucleotide salvage pathway